Vitamin B6 metabolism in Cutibacterium acnes HL013PA2
Subsystem of AGORA2 Cutibacterium acnes HL013PA2, a genome-scale metabolic model of Cutibacterium acnes HL013PA2, version 2.01. It holds 10 reactions and 13 genes.

- D-Erythrose 4-phosphate + Water + Nicotinamide adenine dinucleotide ⇌ 4-Phospho-D-erythronate + 2 proton + Nicotinamide adenine dinucleotide - reduced in the cytosol. Erythrose 4-phosphate dehydrogenase (EC 1.2.1.72), encoded by 765070.3.2315.peg.
- 4-Phospho-D-erythronate + Nicotinamide adenine dinucleotide ⇌ proton + Nicotinamide adenine dinucleotide - reduced + 2-Oxo-3-hydroxy-4-phosphobutanoate in the cytosol. Erythronate 4-phosphate (4per) dehydrogenase (EC 1.1.1.290), encoded by 765070.3.1856_4.peg or 765070.3.87_4.peg.
- L-glutamate + 2-Oxo-3-hydroxy-4-phosphobutanoate ⇌ 2-Oxoglutarate + O-Phospho-4-hydroxy-L-threonine in the cytosol. O-Phospho-4-hydroxy-L-threonine:2-oxoglutarate aminotransferase (EC 2.6.1.52), encoded by 765070.3.1119.peg.
- Water + O-Phospho-4-hydroxy-L-threonine → 4-Hydroxy-L-threonine + hydrogenphosphate in the cytosol. 4-Hydroxy-L-threonine synthase (EC 4.2.3.1), encoded by HMPREF9568_RS02545 or WP_002518907.1.
- Glyceraldehyde 3-phosphate + L-glutamine + D-ribulose 5-phosphate(2-) → L-glutamate + 3 Water + proton + hydrogenphosphate + Pyridoxal 5-phosphate in the cytosol. Pyridoxine biosynthesis glutamine amidotransferase (EC 2.4.2.-), encoded by HMPREF9568_RS01125 or HMPREF9568_RS01120.
- ATP + Pyridoxamine → ADP + proton + Pyridoxamine 5-phosphate in the cytosol. Pyridoxamine Kinase (EC 2.7.1.35), encoded by (HMPREF9568_RS02405 or WP_002524933.1) or (HMPREF9568_RS02540 or WP_002516845.1).
- Water + O2 + Pyridoxamine 5-phosphate → Hydrogen peroxide + Ammonium + Pyridoxal 5-phosphate in the cytosol. Pyridoxamine 5-Phosphate Oxidase (EC 1.4.3.5), encoded by WP_002514275.1.
- ATP + Pyridoxal → ADP + proton + Pyridoxal 5-phosphate in the cytosol. Pyridoxal Kinase (EC 2.7.1.35), encoded by (WP_002524933.1 or HMPREF9568_RS02405) or (WP_002516845.1 or HMPREF9568_RS02540).
- ATP + Pyridoxine → ADP + proton + Pyridoxine 5-phosphate in the cytosol. Pyridoxine Kinase (EC 2.7.1.35), encoded by (HMPREF9568_RS02405 or WP_002524933.1) or (WP_002516845.1 or HMPREF9568_RS02540).
- Nicotinamide adenine dinucleotide + Pyridoxine 5-phosphate → proton + Nicotinamide adenine dinucleotide - reduced + Pyridoxal 5-phosphate in the cytosol. pyridoxine 5-phosphate oxidase (anaerboic (EC 1.4.3.5), no gene assigned.

Genes: HMPREF9568_RS02545, WP_002518907.1, 765070.3.2315.peg, 765070.3.1119.peg, 765070.3.1856_4.peg, 765070.3.87_4.peg, HMPREF9568_RS01125, HMPREF9568_RS01120, WP_002514275.1, HMPREF9568_RS02405, WP_002524933.1, HMPREF9568_RS02540, WP_002516845.1